Glycolysis/gluconeogenesis in Bacteroides xylanisolvens SD CC 1b
Subsystem of AGORA 1.03 Bacteroides xylanisolvens SD CC 1b, a genome-scale metabolic model of Bacteroides xylanisolvens SD CC 1b. It holds 25 reactions and 36 genes.

reaction | equation | compartment | EC | gene rule | PMID
Acetyl Coenzyme A Synthetase | acetate + ATP + Coenzyme A → Acetyl-CoA + AMP + Diphosphate | cytosol | 6.2.1.1 | 702447.3.peg.4060 | -
pyruvate dehydrogenase (dihydrolipoamide) reversible | S-Acetyldihydrolipoamide + Coenzyme A ⇌ Acetyl-CoA + dihydrolipoamide | cytosol | 2.3.1.12, 2.3.1.168 | 702447.3.peg.2528 | -
pyruvate dehydrogenase (dihydrolipoamide dehydrogenase) | dihydrolipoamide + Nicotinamide adenine dinucleotide → proton + lipoamide + Nicotinamide adenine dinucleotide - reduced | cytosol | - | (702447.3.peg.1223 and 702447.3.peg.4274) or 702447.3.peg.2526 or 702447.3.peg.4709 | -
pyruvate dehydrogenase (lipoamide) | proton + lipoamide + pyruvate → S-Acetyldihydrolipoamide + carbon dioxide | cytosol | 1.2.4.1 | - | -
alcohol dehydrogenase (ethanol) | ethanol + Nicotinamide adenine dinucleotide ⇌ acetaldehyde + proton + Nicotinamide adenine dinucleotide - reduced | cytosol | 1.1.1.1, 1.1.1.71 | 702447.3.peg.1488 or 702447.3.peg.4666 | -
Enolase | D-Glycerate 2-phosphate ⇌ Water + Phosphoenolpyruvate | cytosol | 4.2.1.11 | 702447.3.peg.3197 | -
Pyruvate Kinase | ADP + proton + Phosphoenolpyruvate → ATP + pyruvate | cytosol | 2.7.1.40 | 702447.3.peg.621 | -
Pyruvate,phosphate dikinase. | ATP + hydrogenphosphate + pyruvate → AMP + proton + Phosphoenolpyruvate + Diphosphate | cytosol | 2.7.9.1 | 702447.3.peg.1569 | -
aldose 1-epimerase (glucose), reversible | beta D-glucose ⇌ D-glucose | cytosol | - | 702447.3.peg.2585 or 702447.3.peg.2591 or 702447.3.peg.4565 | -
Hexokinase (D-Glucose:ATP) | ATP + D-glucose → ADP + D-Glucose 6-phosphate + proton | cytosol | 2.7.1.1, 2.7.1.2 | 702447.3.peg.2420 or 702447.3.peg.3634 or 702447.3.peg.4395 or 702447.3.peg.46 | -
alpha-D-Glucose 6-phosphate ketol-isomerase | D-Glucose 6-phosphate ⇌ beta-D-glucose 6-phosphate | cytosol | 5.1.3.15, 5.3.1.9 | 702447.3.peg.7 | -
beta-D-Glucose 6-phosphate ketol-isomerase | beta-D-glucose 6-phosphate ⇌ D-Fructose 6-phosphate | cytosol | 5.3.1.9 | 702447.3.peg.7 | -
Phosphofructokinase | ATP + D-Fructose 6-phosphate → ADP + D-Fructose 1,6-bisphosphate + proton | cytosol | 2.7.1.11 | 702447.3.peg.3855 or 702447.3.peg.4754 or 702447.3.peg.939 | -
Fructose-Bisphosphate Aldolase | D-Fructose 1,6-bisphosphate ⇌ Dihydroxyacetone phosphate + Glyceraldehyde 3-phosphate | cytosol | 4.1.2.13 | 702447.3.peg.1427 or 702447.3.peg.2977 or 702447.3.peg.4750 | -
Triose-Phosphate Isomerase | Dihydroxyacetone phosphate ⇌ Glyceraldehyde 3-phosphate | cytosol | 5.3.1.1 | 702447.3.peg.1033 or 702447.3.peg.1034 | -
Glyceraldehyde-3-Phosphate Dehydrogenase | Glyceraldehyde 3-phosphate + Nicotinamide adenine dinucleotide + hydrogenphosphate ⇌ 3-Phospho-D-glyceroyl phosphate + proton + Nicotinamide adenine dinucleotide - reduced | cytosol | 1.2.1.12, 1.2.1.59 | 702447.3.peg.3975 | -
Phosphoglycerate Kinase | 3-Phospho-D-glycerate + ATP ⇌ 3-Phospho-D-glyceroyl phosphate + ADP | cytosol | 2.7.2.3 | 702447.3.peg.1705 | -
Fructose-Bisphosphatase | D-Fructose 1,6-bisphosphate + Water → D-Fructose 6-phosphate + hydrogenphosphate | cytosol | 3.1.3.11 | 702447.3.peg.3736 | -
Pyrophosphate--fructose 6-phosphate 1-phosphotransferase, beta subunit (EC 2.7.1.90) | D-Fructose 6-phosphate + Diphosphate → D-Fructose 1,6-bisphosphate + proton + hydrogenphosphate | cytosol | - | 702447.3.peg.2524 | -
Glucose-6-Phosphate Isomerase | D-Glucose 6-phosphate ⇌ D-Fructose 6-phosphate | cytosol | 5.3.1.9 | 702447.3.peg.7 | -
phosphoglucomutase | beta D-Glucose 1-phosphate ⇌ beta-D-glucose 6-phosphate | cytosol | - | 702447.3.peg.4 | -
Phosphoglucomutase | D-Glucose 1-phosphate ⇌ D-Glucose 6-phosphate | cytosol | 5.4.2.2, 5.4.2.5, 5.4.2.8 | 702447.3.peg.1603 | -
ATPD-glucose 6-phosphotransferase | ATP + beta D-glucose → ADP + beta-D-glucose 6-phosphate + proton | cytosol | - | (702447.3.peg.2420 and 702447.3.peg.3634) or 702447.3.peg.4395 or 702447.3.peg.46 | -
Phosphofructokinase | ATP + D-Tagatose 6-phosphate → ADP + proton + D-Tagatose 1,6-biphosphate | cytosol | 2.7.1.11, 2.7.1.144, 2.7.1.56 | 702447.3.peg.3855 or 702447.3.peg.4754 or 702447.3.peg.939 | -
Phosphoglycerate Mutase | D-Glycerate 2-phosphate ⇌ 3-Phospho-D-glycerate | cytosol | 5.4.2.1, 5.4.2.11, 5.4.2.12 | 702447.3.peg.1426 or 702447.3.peg.3248 or 702447.3.peg.4751 | -

Genes: 702447.3.peg.4060, 702447.3.peg.1488, 702447.3.peg.4666, 702447.3.peg.3197, 702447.3.peg.1427, 702447.3.peg.2977, 702447.3.peg.4750, 702447.3.peg.3736, 702447.3.peg.7, 702447.3.peg.2585, 702447.3.peg.2591, 702447.3.peg.4565, 702447.3.peg.3975, 702447.3.peg.2420, 702447.3.peg.3634, 702447.3.peg.4395, 702447.3.peg.46, 702447.3.peg.2528, 702447.3.peg.1223, 702447.3.peg.4274, 702447.3.peg.2526, 702447.3.peg.4709, 702447.3.peg.3855, 702447.3.peg.4754, 702447.3.peg.939, 702447.3.peg.2524, 702447.3.peg.1705, 702447.3.peg.1426, 702447.3.peg.3248, 702447.3.peg.4751, 702447.3.peg.1603, 702447.3.peg.4, 702447.3.peg.1569, 702447.3.peg.621, 702447.3.peg.1033, 702447.3.peg.1034